Pathway: Metabolic pathways - Burkholderia pseudomallei MSHR511 (part 3 of 11)
KEGG pathway bpsm01100
Organism: Burkholderia pseudomallei MSHR511 (Prokaryotes > Bacteria > Betaproteobacteria > Burkholderia)
Projected from a reference pathway through KEGG orthologs, so not all of it need apply to this organism.

Benzoate degradation, benzoate => catechol / methylbenzoate => methylcatechol (module M00551, complete in this genome):
4. cis-1,2-Dihydroxy-4-methylcyclohexa-3,5-diene-1-carboxylate <=> 4-Methylcatechol. cis-1,2-Dihydroxy-4-methylcyclohexa-3,5-diene-1-carboxylate + NAD+ <=> 4-Methylcatechol + CO2 + NADH + H+ (R05292, EC 1.3.1.67). Catalysed by dihydroxycyclohexadiene carboxylate dehydrogenase: BBQ_4224.
5. New starting compound: o-Toluate <=> 1,2-Dihydroxy-6-methylcyclohexa-3,5-dienecarboxylate. o-Toluate + Oxygen + NADH + H+ <=> 1,2-Dihydroxy-6-methylcyclohexa-3,5-dienecarboxylate + NAD+ (R05428, EC 1.14.12.-). Catalysed by benzoate/toluate 1,2-dioxygenase subunit alpha: benA; benzoate/toluate 1,2-dioxygenase subunit beta: benB; benzoate/toluate 1,2-dioxygenase reductase component: benC.
6. 1,2-Dihydroxy-6-methylcyclohexa-3,5-dienecarboxylate <=> 2,3-Dihydroxytoluene. 1,2-Dihydroxy-6-methylcyclohexa-3,5-dienecarboxylate + NAD+ <=> 2,3-Dihydroxytoluene + NADH + CO2 + H+ (R05314, EC 1.3.1.68). Catalysed by dihydroxycyclohexadiene carboxylate dehydrogenase: BBQ_4224.
7. New starting compound: m-Methylbenzoate <=> 1,6-Dihydroxy-5-methylcyclohexa-2,4-dienecarboxylate. m-Methylbenzoate + NADH + Oxygen + H+ <=> 1,6-Dihydroxy-5-methylcyclohexa-2,4-dienecarboxylate + NAD+ (R05665, EC 1.14.12.-). Catalysed by benzoate/toluate 1,2-dioxygenase subunit alpha: benA; benzoate/toluate 1,2-dioxygenase subunit beta: benB; benzoate/toluate 1,2-dioxygenase reductase component: benC.
8. 1,6-Dihydroxy-5-methylcyclohexa-2,4-dienecarboxylate <=> 2,3-Dihydroxytoluene. 1,6-Dihydroxy-5-methylcyclohexa-2,4-dienecarboxylate + NAD+ <=> 2,3-Dihydroxytoluene + CO2 + NADH + H+ (R05309, EC 1.3.1.-). Catalysed by dihydroxycyclohexadiene carboxylate dehydrogenase: BBQ_4224.

Ubiquinone biosynthesis, O2-independent, prokaryotes, chorismate (+ polyprenyl-PP) => ubiquinol (module M00989, complete in this genome):
1. Chorismate <=> 4-Hydroxybenzoate. Reaction R01302 (BBQ_2356, BBQ_4003), as in step 1 of module M00117.
2. 4-Hydroxybenzoate + all-trans-Polyprenyl diphosphate <=> 4-Hydroxy-3-polyprenylbenzoate. Reaction R05000 (ubiA), as in step 2 of module M00117.
3. 4-Hydroxy-3-polyprenylbenzoate <=> 2-Polyprenylphenol. Reaction R04985 (ubiD, BBQ_216), as in step 3 of module M00117.
4. 2-Polyprenylphenol <=> 2-Polyprenyl-6-hydroxyphenol. 2-Polyprenylphenol + Prephenate + Acceptor <=> 2-Polyprenyl-6-hydroxyphenol + Phenylpyruvate + CO2 + Reduced acceptor (R13439, EC 1.97.1.15). Catalysed by 2-(all-trans-polyprenyl)phenol 6-hydroxylase (prephenate) UbiU: BBQ_950; 2-(all-trans-polyprenyl)phenol 6-hydroxylase (prephenate) UbiV: BBQ_951.
5. 2-Polyprenyl-6-hydroxyphenol <=> 2-Polyprenyl-6-methoxyphenol. Reaction R08769 (ubiG), as in step 5 of module M00117.
6. 2-Polyprenyl-6-methoxyphenol <=> 2-Methoxy-6-all-trans-polyprenyl-1,4-benzoquinol. 2-Polyprenyl-6-methoxyphenol + Prephenate + Acceptor <=> 2-Methoxy-6-all-trans-polyprenyl-1,4-benzoquinol + Phenylpyruvate + CO2 + Reduced acceptor (R13440, EC 1.97.1.15). Catalysed by 2-(all-trans-polyprenyl)phenol 6-hydroxylase (prephenate) UbiU: BBQ_950; 2-(all-trans-polyprenyl)phenol 6-hydroxylase (prephenate) UbiV: BBQ_951.
7. 2-Methoxy-6-all-trans-polyprenyl-1,4-benzoquinol <=> 5-Methoxy-2-methyl-3-(all-trans-polyprenyl)benzene-1,4-diol. Reaction R09737 (BBQ_2790), as in step 7 of module M00117.
8. 5-Methoxy-2-methyl-3-(all-trans-polyprenyl)benzene-1,4-diol <=> 3-Demethylubiquinol. 5-Methoxy-2-methyl-3-(all-trans-polyprenyl)benzene-1,4-diol + Prephenate + Acceptor <=> 3-Demethylubiquinol + Phenylpyruvate + CO2 + Reduced acceptor (R13441, EC 1.97.1.15). Catalysed by 2-(all-trans-polyprenyl)phenol 6-hydroxylase (prephenate) UbiU: BBQ_950; 2-(all-trans-polyprenyl)phenol 6-hydroxylase (prephenate) UbiV: BBQ_951.
9. 3-Demethylubiquinol <=> Ubiquinol. Reaction R12657 (ubiG), as in step 9 of module M00117.

PreQ1 biosynthesis, GTP => 7-Aminomethyl-7-deazaguanine (module M00988, complete in this genome):
1. GTP <=> Formamidopyrimidine nucleoside triphosphate. Reaction R00428 (folE, BBQ_4631, BBQ_4917, folE2), as in step 1 of module M00126.
2. Formamidopyrimidine nucleoside triphosphate <=> 2,5-Diaminopyrimidine nucleoside triphosphate. Reaction R05046 (folE, BBQ_4631, BBQ_4917, folE2), as in step 2 of module M00126.
3. 2,5-Diaminopyrimidine nucleoside triphosphate <=> 2,5-Diamino-6-(5'-triphosphoryl-3',4'-trihydroxy-2'-oxopentyl)-amino-4-oxopyrimidine. Reaction R05048 (folE, BBQ_4631, BBQ_4917, folE2), as in step 3 of module M00126.
4. 2,5-Diamino-6-(5'-triphosphoryl-3',4'-trihydroxy-2'-oxopentyl)-amino-4-oxopyrimidine <=> 7,8-Dihydroneopterin 3'-triphosphate. Reaction R04639 (folE, BBQ_4631, BBQ_4917, folE2), as in step 4 of module M00126.
5. 7,8-Dihydroneopterin 3'-triphosphate <=> 6-Carboxy-5,6,7,8-tetrahydropterin. 7,8-Dihydroneopterin 3'-triphosphate + H2O <=> 6-Carboxy-5,6,7,8-tetrahydropterin + Acetaldehyde + Triphosphate (R09959, EC 4.1.2.50). Catalysed by 6-pyruvoyltetrahydropterin/6-carboxytetrahydropterin synthase: queD (BBQ_3253).
6. 6-Carboxy-5,6,7,8-tetrahydropterin <=> 7-Carboxy-7-carbaguanine. 6-Carboxy-5,6,7,8-tetrahydropterin <=> 7-Carboxy-7-carbaguanine + Ammonia (R10002, EC 4.3.99.3). Catalysed by 7-carboxy-7-deazaguanine synthase: BBQ_3254.
7. 7-Carboxy-7-carbaguanine <=> 7-Cyano-7-carbaguanine. 2 ATP + Ammonia + 7-Carboxy-7-carbaguanine <=> 2 AMP + 2 Diphosphate + 7-Cyano-7-carbaguanine (R09978, EC 6.3.4.20). Catalysed by 7-cyano-7-deazaguanine synthase: queC (BBQ_3255).
8. 7-Cyano-7-carbaguanine <=> 7-Aminomethyl-7-carbaguanine. 7-Aminomethyl-7-carbaguanine + 2 NADP+ <=> 7-Cyano-7-carbaguanine + 2 NADPH + 2 H+ (R07605, EC 1.7.1.13). Catalysed by 7-cyano-7-deazaguanine reductase: queF (BBQ_2795).

Shikimate pathway, phosphoenolpyruvate + erythrose-4P => chorismate (module M00022, complete in this genome):
1. Phosphoenolpyruvate + D-Erythrose 4-phosphate <=> 2-Dehydro-3-deoxy-D-arabino-heptonate 7-phosphate. Phosphoenolpyruvate + D-Erythrose 4-phosphate + H2O <=> 2-Dehydro-3-deoxy-D-arabino-heptonate 7-phosphate + Orthophosphate (R01826, EC 2.5.1.54). Catalysed by 3-deoxy-7-phosphoheptulonate synthase: BBQ_471, BBQ_4863.
2. 2-Dehydro-3-deoxy-D-arabino-heptonate 7-phosphate <=> 3-Dehydroquinate. 2-Dehydro-3-deoxy-D-arabino-heptonate 7-phosphate <=> 3-Dehydroquinate + Orthophosphate (R03083, EC 4.2.3.4). Catalysed by 3-dehydroquinate synthase: aroB (BBQ_126).
3. 3-Dehydroquinate <=> 3-Dehydroshikimate. 3-Dehydroquinate <=> 3-Dehydroshikimate + H2O (R03084, EC 4.2.1.10). Catalysed by 3-dehydroquinate dehydratase II: aroQ (BBQ_323), aroQ (BBQ_5859).
4. 3-Dehydroshikimate <=> Shikimate. Shikimate + NADP+ <=> 3-Dehydroshikimate + NADPH + H+ (R02413, EC 1.1.1.25). Catalysed by shikimate dehydrogenase: aroE (BBQ_329).
5. Shikimate <=> Shikimate 3-phosphate. ATP + Shikimate <=> ADP + Shikimate 3-phosphate (R02412, EC 2.7.1.71). Catalysed by shikimate kinase: BBQ_125.
6. Shikimate 3-phosphate <=> 5-O-(1-Carboxyvinyl)-3-phosphoshikimate. Phosphoenolpyruvate + Shikimate 3-phosphate <=> Orthophosphate + 5-O-(1-Carboxyvinyl)-3-phosphoshikimate (R03460, EC 2.5.1.19). Catalysed by 3-phosphoshikimate 1-carboxyvinyltransferase: BBQ_2680, BBQ_2743, aroA (BBQ_2744), aroA (BBQ_786).
7. 5-O-(1-Carboxyvinyl)-3-phosphoshikimate <=> Chorismate. 5-O-(1-Carboxyvinyl)-3-phosphoshikimate <=> Chorismate + Orthophosphate (R01714, EC 4.2.3.5). Catalysed by chorismate synthase: aroC (BBQ_1832).

Betaine degradation, bacteria, betaine => pyruvate (module M00975, complete in this genome):
1. Betaine <=> N,N-Dimethylglycine. Betaine + NADH + H+ + Oxygen <=> N,N-Dimethylglycine + NAD+ + Formaldehyde + H2O (R13016, EC 1.14.13.251). Catalysed by glycine betaine monooxygenase A: BBQ_5640; glycine betaine monooxygenase B: BBQ_5639.
2. N,N-Dimethylglycine <=> Sarcosine. N,N-Dimethylglycine + 2 Oxidized ferredoxin + H2O <=> Sarcosine + Formaldehyde + 2 Reduced ferredoxin + 2 H+ (R13028, EC 1.5.7.3). Catalysed by N,N-dimethylglycine/sarcosine dehydrogenase: BBQ_5644; N,N-dimethylglycine/sarcosine dehydrogenase ferredoxin subunit: BBQ_5643; N,N-dimethylglycine/sarcosine catabolism electron transfer flavoprotein subunit alpha: BBQ_5642; N,N-dimethylglycine/sarcosine catabolism electron transfer flavoprotein subunit beta: BBQ_5641.
3. Sarcosine <=> Glycine. Sarcosine + H2O + Oxygen <=> Glycine + Formaldehyde + Hydrogen peroxide (R00610, EC 1.5.3.1). Catalysed by sarcosine oxidase, subunit alpha: BBQ_4782; sarcosine oxidase, subunit beta: BBQ_4780; sarcosine oxidase, subunit delta: soxD (BBQ_4781); sarcosine oxidase, subunit gamma: BBQ_4783. Alternatively: Sarcosine + Tetrahydrofolate + Oxygen <=> Glycine + 5,10-Methylenetetrahydrofolate + Hydrogen peroxide (R12967, EC 1.5.3.24). Catalysed by sarcosine oxidase, subunit alpha: BBQ_4782; sarcosine oxidase, subunit beta: BBQ_4780; sarcosine oxidase, subunit delta: soxD; sarcosine oxidase, subunit gamma: BBQ_4783. Alternatively: Sarcosine + 2 Oxidized ferredoxin + H2O <=> Glycine + Formaldehyde + 2 Reduced ferredoxin + 2 H+ (R13029, EC 1.5.7.3). Catalysed by N,N-dimethylglycine/sarcosine dehydrogenase: BBQ_5644; N,N-dimethylglycine/sarcosine dehydrogenase ferredoxin subunit: BBQ_5643; N,N-dimethylglycine/sarcosine catabolism electron transfer flavoprotein subunit alpha: BBQ_5642; N,N-dimethylglycine/sarcosine catabolism electron transfer flavoprotein subunit beta: BBQ_5641.
4. Glycine <=> L-Serine. 5,10-Methylenetetrahydrofolate + Glycine + H2O <=> Tetrahydrofolate + L-Serine (R00945, EC 2.1.2.1). Catalysed by glycine hydroxymethyltransferase: BBQ_553, glyA2 (BBQ_5647).
5. L-Serine <=> Pyruvate. L-Serine <=> Pyruvate + Ammonia (R00220, EC 4.3.1.17, 4.3.1.19). Catalysed by L-serine dehydratase: BBQ_3474, BBQ_4779; threonine dehydratase: psdht (BBQ_1235), ilvA (BBQ_2794), ilvA (BBQ_4881).

UDP-MurNAc biosynthesis, Fru-6P => UDP-MurNAc (module M00995, complete in this genome):
1. D-Fructose 6-phosphate <=> D-Glucosamine 6-phosphate. L-Glutamine + D-Fructose 6-phosphate <=> L-Glutamate + D-Glucosamine 6-phosphate (R00768, EC 2.6.1.16). Catalysed by glutamine---fructose-6-phosphate transaminase (isomerizing): glmS (BBQ_2134), BBQ_2910, glmS (BBQ_3114), glmS (BBQ_4114).
2. D-Glucosamine 6-phosphate <=> alpha-D-Glucosamine 1-phosphate. alpha-D-Glucosamine 1-phosphate <=> D-Glucosamine 6-phosphate (R02060, EC 5.4.2.10). Catalysed by phosphoglucosamine mutase: glmM (BBQ_2084).
3. alpha-D-Glucosamine 1-phosphate <=> N-Acetyl-alpha-D-glucosamine 1-phosphate. Acetyl-CoA + alpha-D-Glucosamine 1-phosphate <=> CoA + N-Acetyl-alpha-D-glucosamine 1-phosphate (R05332, EC 2.3.1.157). Catalysed by bifunctional UDP-N-acetylglucosamine pyrophosphorylase / glucosamine-1-phosphate N-acetyltransferase: glmU (BBQ_3113).
4. N-Acetyl-alpha-D-glucosamine 1-phosphate <=> UDP-N-acetyl-alpha-D-glucosamine. UTP + N-Acetyl-alpha-D-glucosamine 1-phosphate <=> Diphosphate + UDP-N-acetyl-alpha-D-glucosamine (R00416, EC 2.7.7.23). Catalysed by bifunctional UDP-N-acetylglucosamine pyrophosphorylase / glucosamine-1-phosphate N-acetyltransferase: glmU.
5. UDP-N-acetyl-alpha-D-glucosamine <=> UDP-N-acetyl-3-(1-carboxyvinyl)-D-glucosamine. Phosphoenolpyruvate + UDP-N-acetyl-alpha-D-glucosamine <=> UDP-N-acetyl-3-(1-carboxyvinyl)-D-glucosamine + Orthophosphate (R00660, EC 2.5.1.7). Catalysed by UDP-N-acetylglucosamine 1-carboxyvinyltransferase: murA (BBQ_153), BBQ_5149.
6. UDP-N-acetyl-3-(1-carboxyvinyl)-D-glucosamine <=> UDP-N-acetylmuramate. UDP-N-acetylmuramate + NAD+ <=> UDP-N-acetyl-3-(1-carboxyvinyl)-D-glucosamine + NADH + H+ (R03191, EC 1.3.1.98). Catalysed by UDP-N-acetylmuramate dehydrogenase: murB (BBQ_2580). Alternatively: UDP-N-acetylmuramate + NADP+ <=> UDP-N-acetyl-3-(1-carboxyvinyl)-D-glucosamine + NADPH + H+ (R03192, EC 1.3.1.98). Catalysed by UDP-N-acetylmuramate dehydrogenase: murB.

Tryptophan biosynthesis, chorismate => tryptophan (module M00023, complete in this genome):
1. Chorismate <=> Anthranilate. Chorismate + Ammonia <=> Anthranilate + Pyruvate + H2O (R00985, EC 4.1.3.27). Catalysed by anthranilate synthase component I: trpE (BBQ_245); anthranilate synthase component II: BBQ_244. Alternatively: Chorismate + L-Glutamine <=> Anthranilate + Pyruvate + L-Glutamate (R00986, EC 4.1.3.27). Catalysed by anthranilate synthase component I: trpE; anthranilate synthase component II: BBQ_244.
2. Anthranilate <=> N-(5-Phospho-D-ribosyl)anthranilate. N-(5-Phospho-D-ribosyl)anthranilate + Diphosphate <=> Anthranilate + 5-Phospho-alpha-D-ribose 1-diphosphate (R01073, EC 2.4.2.18). Catalysed by anthranilate phosphoribosyltransferase: trpD (BBQ_243).
3. N-(5-Phospho-D-ribosyl)anthranilate <=> 1-(2-Carboxyphenylamino)-1-deoxy-D-ribulose 5-phosphate (R03509, EC 5.3.1.24). Catalysed by phosphoribosylanthranilate isomerase: BBQ_4442.
4. 1-(2-Carboxyphenylamino)-1-deoxy-D-ribulose 5-phosphate <=> Indoleglycerol phosphate. 1-(2-Carboxyphenylamino)-1-deoxy-D-ribulose 5-phosphate <=> Indoleglycerol phosphate + CO2 + H2O (R03508, EC 4.1.1.48). Catalysed by indole-3-glycerol phosphate synthase: BBQ_242.
5. Indoleglycerol phosphate <=> L-Tryptophan. L-Serine + Indoleglycerol phosphate <=> L-Tryptophan + D-Glyceraldehyde 3-phosphate + H2O (R02722, EC 4.2.1.20). Catalysed by tryptophan synthase alpha chain: trpA (BBQ_4445); tryptophan synthase beta chain: trpB (BBQ_4443).

Ornithine biosynthesis, glutamate => ornithine (module M00028, complete in this genome):
1. L-Glutamate <=> N-Acetyl-L-glutamate. Acetyl-CoA + L-Glutamate <=> CoA + N-Acetyl-L-glutamate (R00259, EC 2.3.1.1). Catalysed by glutamate N-acetyltransferase / amino-acid N-acetyltransferase: argJ (BBQ_287); amino-acid N-acetyltransferase: argA (BBQ_987).
2. N-Acetyl-L-glutamate <=> N-Acetyl-L-glutamate 5-phosphate. ATP + N-Acetyl-L-glutamate <=> ADP + N-Acetyl-L-glutamate 5-phosphate (R02649, EC 2.7.2.8). Catalysed by acetylglutamate kinase: argB (BBQ_3232).
3. N-Acetyl-L-glutamate 5-phosphate <=> N-Acetyl-L-glutamate 5-semialdehyde. N-Acetyl-L-glutamate 5-semialdehyde + Orthophosphate + NADP+ <=> N-Acetyl-L-glutamate 5-phosphate + NADPH + H+ (R03443, EC 1.2.1.38). Catalysed by N-acetyl-gamma-glutamyl-phosphate reductase: argC (BBQ_37).
4. N-Acetyl-L-glutamate 5-semialdehyde <=> N-Acetylornithine. N-Acetylornithine + 2-Oxoglutarate <=> N-Acetyl-L-glutamate 5-semialdehyde + L-Glutamate (R02283, EC 2.6.1.11). Catalysed by acetylornithine/N-succinyldiaminopimelate aminotransferase: argD.
5. N-Acetylornithine <=> L-Ornithine. N-Acetylornithine + H2O <=> Acetate + L-Ornithine (R00669, EC 3.5.1.16). Catalysed by acetylornithine deacetylase: argE (BBQ_1236). Alternatively: N-Acetylornithine + L-Glutamate <=> L-Ornithine + N-Acetyl-L-glutamate (R02282, EC 2.3.1.35). Catalysed by glutamate N-acetyltransferase / amino-acid N-acetyltransferase: argJ.

Glyoxylate cycle (module M00012, complete in this genome):
1. Acetyl-CoA + Oxaloacetate <=> Citrate. Reaction R00351 (BBQ_2558, gltA, BBQ_6005), as in step 1 of module M00009.
2. Citrate <=> cis-Aconitate. Reaction R01325 (acnA), as in step 2 of module M00009.
3. cis-Aconitate <=> Isocitrate. Reaction R01900 (acnA), as in step 2 of module M00009.
4. Isocitrate <=> Glyoxylate. Isocitrate <=> Succinate + Glyoxylate (R00479, EC 4.1.3.1). Catalysed by isocitrate/methylisocitrate lyase: aceA.
5. Acetyl-CoA + Glyoxylate <=> (S)-Malate. (S)-Malate + CoA <=> Acetyl-CoA + H2O + Glyoxylate (R00472, EC 2.3.3.9). Catalysed by malate synthase: aceB (BBQ_1144).
6. (S)-Malate <=> Oxaloacetate. Reaction R00342 (mdh), as in step 10 of module M00009.

Threonine biosynthesis, aspartate => homoserine => threonine (module M00018, complete in this genome):
1. L-Aspartate <=> 4-Phospho-L-aspartate. Reaction R00480 (BBQ_1092), as in step 1 of module M00016.
2. 4-Phospho-L-aspartate <=> L-Aspartate 4-semialdehyde. Reaction R02291 (asd), as in step 2 of module M00016.
3. L-Aspartate 4-semialdehyde <=> L-Homoserine. L-Homoserine + NAD+ <=> L-Aspartate 4-semialdehyde + NADH + H+ (R01773, EC 1.1.1.3). Catalysed by homoserine dehydrogenase: BBQ_1346. Alternatively: L-Homoserine + NADP+ <=> L-Aspartate 4-semialdehyde + NADPH + H+ (R01775, EC 1.1.1.3). Catalysed by homoserine dehydrogenase: BBQ_1346.
4. L-Homoserine <=> O-Phospho-L-homoserine. ATP + L-Homoserine <=> ADP + O-Phospho-L-homoserine (R01771, EC 2.7.1.39). Catalysed by homoserine kinase type II: thrB (BBQ_4356).
5. O-Phospho-L-homoserine <=> L-Threonine. O-Phospho-L-homoserine + H2O <=> L-Threonine + Orthophosphate (R01466, EC 4.2.3.1). Catalysed by threonine synthase: thrC (BBQ_1347).

Pyrimidine deoxyribonucleotide biosynthesis, UDP => dTTP (module M00938, complete in this genome):
1. UDP <=> dUDP. Reaction R02018 (BBQ_312, BBQ_3822, BBQ_5716, BBQ_313), as in step 7 of module M00053.
2. dUDP <=> dUTP. Reaction R02331 (BBQ_1380), as in step 8 of module M00053.
3. dUTP <=> dUMP. dUTP + H2O <=> dUMP + Diphosphate (R02100, EC 3.6.1.23). Catalysed by dUTP diphosphatase: dut (BBQ_2542).
4. dUMP <=> dTMP. dUMP + 5,10-Methylenetetrahydrofolate <=> Dihydrofolate + dTMP (R02101, EC 2.1.1.45). Catalysed by thymidylate synthase: BBQ_5065, thyA (BBQ_831).
5. dTMP <=> dTDP. ATP + dTMP <=> ADP + dTDP (R02094, EC 2.7.4.9). Catalysed by dTMP kinase: tmk (BBQ_1303).
6. dTDP <=> dTTP. ATP + dTDP <=> ADP + dTTP (R02093, EC 2.7.4.6). Catalysed by nucleoside-diphosphate kinase: BBQ_1380.

Adenine ribonucleotide degradation, AMP => Urate (module M00958, complete in this genome):
1. AMP <=> IMP. Reaction R00181. No gene is listed for this step.
2. IMP <=> Inosine. IMP + H2O <=> Inosine + Orthophosphate (R01126, EC 3.1.3.5). Catalysed by 5'/3'-nucleotidase: surE (BBQ_1372).
3. From the substrate of step 1: AMP <=> Adenosine. AMP + H2O <=> Adenosine + Orthophosphate (R00183, EC 3.1.3.5). Catalysed by 5'/3'-nucleotidase: surE.
4. Adenosine <=> Inosine. Adenosine + H2O <=> Inosine + Ammonia (R01560, EC 3.5.4.4). Catalysed by purine-nucleoside/S-methyl-5'-thioadenosine phosphorylase / adenosine deaminase: BBQ_1404.
5. Inosine <=> Hypoxanthine. Inosine + Orthophosphate <=> Hypoxanthine + alpha-D-Ribose 1-phosphate (R01863, EC 2.4.2.1). Catalysed by purine-nucleoside/S-methyl-5'-thioadenosine phosphorylase / adenosine deaminase: BBQ_1404.
6. Hypoxanthine <=> Xanthine. Hypoxanthine + NAD+ + H2O <=> Xanthine + NADH + H+ (R01768, EC 1.17.1.4). Catalysed by xanthine dehydrogenase small subunit: xdhA (BBQ_584); xanthine dehydrogenase large subunit: xdhB (BBQ_585).
7. Xanthine <=> Urate. Xanthine + NAD+ + H2O <=> Urate + NADH + H+ (R02103, EC 1.17.1.4). Catalysed by xanthine dehydrogenase small subunit: xdhA; xanthine dehydrogenase large subunit: xdhB.

Guanine ribonucleotide biosynthesis, IMP => GDP,GTP (module M00050, complete in this genome):
1. IMP <=> Xanthosine 5'-phosphate. IMP + NAD+ + H2O <=> Xanthosine 5'-phosphate + NADH + H+ (R01130, EC 1.1.1.205). Catalysed by IMP dehydrogenase: guaB (BBQ_1206).
2. Xanthosine 5'-phosphate <=> GMP. ATP + Xanthosine 5'-phosphate + Ammonia <=> AMP + Diphosphate + GMP (R01230, EC 6.3.5.2). Catalysed by GMP synthase (glutamine-hydrolysing): guaA (BBQ_1208), BBQ_3406. Alternatively: ATP + Xanthosine 5'-phosphate + L-Glutamine + H2O <=> AMP + Diphosphate + GMP + L-Glutamate (R01231, EC 6.3.5.2). Catalysed by GMP synthase (glutamine-hydrolysing): guaA, BBQ_3406.
3. GMP <=> GDP. ATP + GMP <=> ADP + GDP (R00332, EC 2.7.4.8). Catalysed by guanylate kinase: gmk (BBQ_736).
4. GDP <=> GTP. ATP + GDP <=> ADP + GTP (R00330, EC 2.7.4.6). Catalysed by nucleoside-diphosphate kinase: BBQ_1380.

Pyrimidine ribonucleotide biosynthesis, UMP => UDP/UTP,CDP/CTP (module M00052, complete in this genome):
1. UMP <=> UDP. ATP + UMP <=> ADP + UDP (R00158, EC 2.7.4.22). Catalysed by uridylate kinase: pyrH (BBQ_1179).
2. UDP <=> UTP. ATP + UDP <=> ADP + UTP (R00156, EC 2.7.4.6). Catalysed by nucleoside-diphosphate kinase: BBQ_1380.
3. UTP <=> CTP. ATP + UTP + Ammonia <=> ADP + Orthophosphate + CTP (R00571, EC 6.3.4.2). Catalysed by CTP synthase: pyrG (BBQ_1041). Alternatively: ATP + UTP + L-Glutamine + H2O <=> ADP + Orthophosphate + CTP + L-Glutamate (R00573, EC 6.3.4.2). Catalysed by CTP synthase: pyrG.
4. CTP <=> CDP. ATP + CDP <=> ADP + CTP (R00570, EC 2.7.4.6). Catalysed by nucleoside-diphosphate kinase: BBQ_1380.

ADP-LDmanHep biosynthesis, sedoheptulose-7P => ADP-LDmanHep (module M00064, complete in this genome):
1. Sedoheptulose 7-phosphate <=> D-glycero-beta-D-manno-Heptose 7-phosphate (R05645, EC 5.3.1.28). Catalysed by D-sedoheptulose 7-phosphate isomerase: gmhA (BBQ_21), gmhA (BBQ_514).
2. D-glycero-beta-D-manno-Heptose 7-phosphate <=> D-glycero-beta-D-manno-Heptose 1,7-bisphosphate. ATP + D-glycero-beta-D-manno-Heptose 7-phosphate <=> ADP + D-glycero-beta-D-manno-Heptose 1,7-bisphosphate (R05646, EC 2.7.1.167). Catalysed by D-glycero-beta-D-manno-heptose-7-phosphate kinase: rfaE (BBQ_793).
3. D-glycero-beta-D-manno-Heptose 1,7-bisphosphate <=> D-glycero-beta-D-manno-Heptose 1-phosphate. D-glycero-beta-D-manno-Heptose 1,7-bisphosphate + H2O <=> D-glycero-beta-D-manno-Heptose 1-phosphate + Orthophosphate (R05647, EC 3.1.3.82). Catalysed by D-glycero-D-manno-heptose 1,7-bisphosphate phosphatase: BBQ_2761, BBQ_3849, gmhB (BBQ_516).
4. D-glycero-beta-D-manno-Heptose 1-phosphate <=> ADP-D-glycero-beta-D-manno-heptose. ATP + D-glycero-beta-D-manno-Heptose 1-phosphate <=> Diphosphate + ADP-D-glycero-beta-D-manno-heptose (R05644, EC 2.7.7.70). Catalysed by D-glycero-beta-D-manno-heptose 1-phosphate adenylyltransferase: rfaE (BBQ_3014).
5. ADP-D-glycero-beta-D-manno-heptose <=> ADP-L-glycero-beta-D-manno-heptose (R05176, EC 5.1.3.20). Catalysed by ADP-L-glycero-D-manno-heptose 6-epimerase: rfaD (BBQ_794).

Tyrosine degradation, tyrosine => homogentisate (module M00044, complete in this genome):
1. L-Tyrosine <=> 3-(4-Hydroxyphenyl)pyruvate. L-Tyrosine + 2-Oxoglutarate <=> 3-(4-Hydroxyphenyl)pyruvate + L-Glutamate (R00734, EC 2.6.1.57, 2.6.1.9). Catalysed by histidinol-phosphate aminotransferase: hisC, BBQ_5429; aromatic-amino-acid transaminase: tyrB (BBQ_3909), tyrB (BBQ_5332), BBQ_5837.
2. 3-(4-Hydroxyphenyl)pyruvate <=> Homogentisate. 3-(4-Hydroxyphenyl)pyruvate + Oxygen <=> Homogentisate + CO2 (R02521, EC 1.13.11.27). Catalysed by 4-hydroxyphenylpyruvate dioxygenase: hppD (BBQ_44).
3. Homogentisate <=> 4-Maleylacetoacetate. Homogentisate + Oxygen <=> 4-Maleylacetoacetate (R02519, EC 1.13.11.5). Catalysed by homogentisate 1,2-dioxygenase: hmgA (BBQ_572).
4. 4-Maleylacetoacetate <=> 4-Fumarylacetoacetate (R03181, EC 5.2.1.2). Catalysed by maleylacetoacetate isomerase: maiA (BBQ_2892).
5. 4-Fumarylacetoacetate <=> Acetoacetate + Fumarate. Acetoacetate + Fumarate <=> 4-Fumarylacetoacetate + H2O (R01364, EC 3.7.1.2). Catalysed by fumarylacetoacetase: fahA (BBQ_573); fumarylacetoacetate (FAA) hydrolase: BBQ_3019.

Histidine degradation, histidine => N-formiminoglutamate => glutamate (module M00045, complete in this genome):
1. L-Histidine <=> Urocanate. L-Histidine <=> Urocanate + Ammonia (R01168, EC 4.3.1.3). Catalysed by histidine ammonia-lyase: BBQ_1553, hutH (BBQ_967).
2. Urocanate <=> 4-Imidazolone-5-propanoate. 4-Imidazolone-5-propanoate <=> Urocanate + H2O (R02914, EC 4.2.1.49). Catalysed by urocanate hydratase: hutU (BBQ_1555), hutU (BBQ_969).
3. 4-Imidazolone-5-propanoate <=> N-Formimino-L-glutamate. 4-Imidazolone-5-propanoate + H2O <=> N-Formimino-L-glutamate (R02288, EC 3.5.2.7). Catalysed by imidazolonepropionase: hutI (BBQ_971).
4. N-Formimino-L-glutamate <=> N-Formyl-L-glutamate. N-Formimino-L-glutamate + H2O <=> N-Formyl-L-glutamate + Ammonia (R02286, EC 3.5.3.13). Catalysed by formimidoylglutamate deiminase: hutF (BBQ_972).
5. N-Formyl-L-glutamate <=> L-Glutamate. N-Formyl-L-glutamate + H2O <=> Formate + L-Glutamate (R00525, EC 3.5.1.68). Catalysed by N-formylglutamate deformylase: hutG (BBQ_973).

Pantothenate biosynthesis, valine/L-aspartate => pantothenate (module M00119, complete in this genome):
1. L-Valine <=> 3-Methyl-2-oxobutanoic acid. Reaction R01214 (ilvE), as in step 5 of module M00019.
2. 3-Methyl-2-oxobutanoic acid <=> 2-Dehydropantoate. 5,10-Methylenetetrahydrofolate + 3-Methyl-2-oxobutanoic acid + H2O <=> Tetrahydrofolate + 2-Dehydropantoate (R01226, EC 2.1.2.11). Catalysed by 3-methyl-2-oxobutanoate hydroxymethyltransferase: panB (BBQ_486).
3. 2-Dehydropantoate <=> (R)-Pantoate. (R)-Pantoate + NADP+ <=> 2-Dehydropantoate + NADPH + H+ (R02472, EC 1.1.1.169). Catalysed by 2-dehydropantoate 2-reductase: BBQ_1262, BBQ_2562, BBQ_2604.
4. New starting compound: L-Aspartate <=> beta-Alanine. L-Aspartate <=> beta-Alanine + CO2 (R00489, EC 4.1.1.11). Catalysed by aspartate 1-decarboxylase: panD (BBQ_2456).
5. (R)-Pantoate + beta-Alanine <=> Pantothenate. ATP + (R)-Pantoate + beta-Alanine <=> AMP + Diphosphate + Pantothenate (R02473, EC 6.3.2.1). Catalysed by pantoate--beta-alanine ligase: panC (BBQ_2455).

Coenzyme A biosynthesis, pantothenate => CoA (module M00120, complete in this genome):
1. Pantothenate <=> D-4'-Phosphopantothenate. ATP + Pantothenate <=> ADP + D-4'-Phosphopantothenate (R03018, EC 2.7.1.33). Catalysed by type III pantothenate kinase: coaX (BBQ_3012).
2. D-4'-Phosphopantothenate <=> (R)-4'-Phosphopantothenoyl-L-cysteine. CTP + D-4'-Phosphopantothenate + L-Cysteine <=> CMP + Diphosphate + (R)-4'-Phosphopantothenoyl-L-cysteine (R04231, EC 6.3.2.5). Catalysed by phosphopantothenoylcysteine decarboxylase / phosphopantothenate---cysteine ligase: coaBC (BBQ_2541).
3. (R)-4'-Phosphopantothenoyl-L-cysteine <=> Pantetheine 4'-phosphate. (R)-4'-Phosphopantothenoyl-L-cysteine <=> Pantetheine 4'-phosphate + CO2 (R03269, EC 4.1.1.36). Catalysed by phosphopantothenoylcysteine decarboxylase / phosphopantothenate---cysteine ligase: coaBC.
4. Pantetheine 4'-phosphate <=> Dephospho-CoA. ATP + Pantetheine 4'-phosphate <=> Diphosphate + Dephospho-CoA (R03035, EC 2.7.7.3). Catalysed by pantetheine-phosphate adenylyltransferase: coaD (BBQ_2889).
5. Dephospho-CoA <=> CoA. ATP + Dephospho-CoA <=> ADP + CoA (R00130, EC 2.7.1.24). Catalysed by dephospho-CoA kinase: coaE (BBQ_292).

Biotin biosynthesis, pimeloyl-ACP/CoA => biotin (module M00123, complete in this genome):
1. Pimeloyl-[acyl-carrier protein] <=> 8-Amino-7-oxononanoate. Pimeloyl-[acyl-carrier protein] + L-Alanine <=> 8-Amino-7-oxononanoate + Acyl-carrier protein + CO2 (R10124, EC 2.3.1.47). Catalysed by 8-amino-7-oxononanoate synthase: bioF (BBQ_3043), BBQ_523.
2. New starting compound: Pimeloyl-CoA <=> 8-Amino-7-oxononanoate. Pimeloyl-CoA + L-Alanine <=> 8-Amino-7-oxononanoate + CoA + CO2 (R03210, EC 2.3.1.47). Catalysed by 8-amino-7-oxononanoate synthase: bioF, BBQ_523.
3. 8-Amino-7-oxononanoate <=> 7,8-Diaminononanoate. S-Adenosyl-L-methionine + 8-Amino-7-oxononanoate <=> S-Adenosyl-4-methylthio-2-oxobutanoate + 7,8-Diaminononanoate (R03231, EC 2.6.1.62). Catalysed by adenosylmethionine---8-amino-7-oxononanoate aminotransferase: bioA (BBQ_3042).
4. 7,8-Diaminononanoate <=> Dethiobiotin. ATP + 7,8-Diaminononanoate + CO2 <=> ADP + Orthophosphate + Dethiobiotin (R03182, EC 6.3.3.3). Catalysed by dethiobiotin synthetase: bioD (BBQ_3044).
5. Dethiobiotin <=> Biotin. Dethiobiotin + Sulfur donor + 2 S-Adenosyl-L-methionine + 2 e- + 2 H+ <=> Biotin + 2 L-Methionine + 2 5'-Deoxyadenosine (R01078, EC 2.8.1.6). Catalysed by biotin synthase: bioB (BBQ_3045).

Galactonate degradation, De Ley-Doudoroff pathway, galactonate => glycerate-3P (module M00552, complete in this genome):
1. D-Galactonate <=> 2-Dehydro-3-deoxy-D-galactonate. D-Galactonate <=> 2-Dehydro-3-deoxy-D-galactonate + H2O (R03033, EC 4.2.1.6). Catalysed by galactonate dehydratase: BBQ_2728, BBQ_4051.
2. 2-Dehydro-3-deoxy-D-galactonate <=> 2-Dehydro-3-deoxy-6-phospho-D-galactonate. ATP + 2-Dehydro-3-deoxy-D-galactonate <=> ADP + 2-Dehydro-3-deoxy-6-phospho-D-galactonate (R03387, EC 2.7.1.58). Catalysed by 2-dehydro-3-deoxygalactonokinase: BBQ_334.
3. 2-Dehydro-3-deoxy-6-phospho-D-galactonate <=> D-Glyceraldehyde 3-phosphate. 2-Dehydro-3-deoxy-6-phospho-D-galactonate <=> Pyruvate + D-Glyceraldehyde 3-phosphate (R01064, EC 4.1.2.21). Catalysed by 2-dehydro-3-deoxyphosphogalactonate aldolase: BBQ_335.
4. D-Glyceraldehyde 3-phosphate <=> 3-Phospho-D-glyceroyl phosphate. Reaction R01061 (gap), as in step 6 of module M00001.
5. 3-Phospho-D-glyceroyl phosphate <=> 3-Phospho-D-glycerate. Reaction R01512 (BBQ_2653), as in step 7 of module M00001.

Arginine succinyltransferase pathway, arginine => glutamate (module M00879, complete in this genome):
1. L-Arginine <=> N2-Succinyl-L-arginine. Succinyl-CoA + L-Arginine <=> CoA + N2-Succinyl-L-arginine (R00832, EC 2.3.1.109). Catalysed by arginine N-succinyltransferase: aruF (BBQ_923), astA (BBQ_924).
2. N2-Succinyl-L-arginine <=> N2-Succinyl-L-ornithine. N2-Succinyl-L-arginine + 2 H2O <=> N2-Succinyl-L-ornithine + CO2 + 2 Ammonia (R04189, EC 3.5.3.23). Catalysed by succinylarginine dihydrolase: astB (BBQ_926).
3. N2-Succinyl-L-ornithine <=> N-Succinyl-L-glutamate 5-semialdehyde. N2-Succinyl-L-ornithine + 2-Oxoglutarate <=> N-Succinyl-L-glutamate 5-semialdehyde + L-Glutamate (R04217, EC 2.6.1.81). Catalysed by succinylornithine aminotransferase: astC (BBQ_922).
4. N-Succinyl-L-glutamate 5-semialdehyde <=> N-Succinyl-L-glutamate. N-Succinyl-L-glutamate 5-semialdehyde + NAD+ + H2O <=> N-Succinyl-L-glutamate + NADH + H+ (R05049, EC 1.2.1.71). Catalysed by succinylglutamic semialdehyde dehydrogenase: astD (BBQ_925).
5. N-Succinyl-L-glutamate <=> L-Glutamate. N-Succinyl-L-glutamate + H2O <=> L-Glutamate + Succinate (R00411, EC 3.5.1.96). Catalysed by succinylglutamate desuccinylase: astE (BBQ_927).

Molybdenum cofactor biosynthesis, GTP => molybdenum cofactor (module M00880, complete in this genome):
1. GTP <=> (8S)-3',8-Cyclo-7,8-dihydroguanosine 5'-triphosphate. GTP + S-Adenosyl-L-methionine + Reduced acceptor <=> (8S)-3',8-Cyclo-7,8-dihydroguanosine 5'-triphosphate + 5'-Deoxyadenosine + L-Methionine + Acceptor (R09394, EC 4.1.99.22). Catalysed by GTP 3',8-cyclase: moaA (BBQ_1123), moaA (BBQ_854).
2. (8S)-3',8-Cyclo-7,8-dihydroguanosine 5'-triphosphate <=> Precursor Z. (8S)-3',8-Cyclo-7,8-dihydroguanosine 5'-triphosphate + H2O <=> Precursor Z + Diphosphate (R11372, EC 4.6.1.17). Catalysed by cyclic pyranopterin monophosphate synthase: moaC (BBQ_2663).
3. Precursor Z <=> Molybdopterin. Precursor Z + 2 Thiocarboxy-[sulfur-carrier protein] <=> Molybdopterin + 2 Sulfur-carrier protein (R09395, EC 2.8.1.12). Catalysed by molybdopterin synthase catalytic subunit: BBQ_1350.
4. Molybdopterin <=> Adenylated molybdopterin. ATP + Molybdopterin <=> Diphosphate + Adenylated molybdopterin (R09726, EC 2.7.7.75). Catalysed by molybdopterin adenylyltransferase: BBQ_822.
